modelPP_BGL (edkerk/pcSecYeastSpecies): Reactions with no subsystem (part 70 of 122)
Organism: Komagataella phaffii GS115
18080 reactions and 849 genes.

- 460 H2O + 460 ATP + PAS_chr3_0449_subunit → 460 H+ + 460 Phosphate + 11 L-Glutamine + 22 L-Glutamate + 460 ADP + 2 L-Methionine + 28 L-Serine + 28 L-Alanine + 25 L-Aspartate + 15 Glycine + 20 L-Asparagine + 11 L-Arginine + 3 L-Tryptophan + 16 L-Phenylalanine + 32 L-Lysine + 9 L-Tyrosine + 20 L-Threonine + 34 L-Leucine + 7 L-Histidine + 36 L-Valine + 17 L-Proline + 19 L-Isoleucine in the cytoplasm. r_PAS_chr3_0449_subunit_degradation, no gene assigned.
- PAS_chr3_0454_peptide → PAS_chr3_0454_translocate_1 in the cytoplasm. PAS_chr3_0454_Post_translation_PSTA_sec_RAC_complex, no gene assigned.
- H2O + ATP + PAS_chr3_0454_translocate_1 → H+ + Phosphate + ADP + PAS_chr3_0454_translocate_2 in the cytoplasm. PAS_chr3_0454_Post_translation_PSTA_sec_Ssa1_Ydj1_Snl1_complex, no gene assigned.
- PAS_chr3_0454_translocate_2 → PAS_chr3_0454_translocate_3 in the cytoplasm. PAS_chr3_0454_Post_translation_PSTA_sec_SEC61SEC63C_complex, no gene assigned.
- Dolichyl phosphate D-mannose + PAS_chr3_0454 → Dolichyl phosphate + PAS_chr3_0454_OG_M1 in the endoplasmic reticulum. PAS_chr3_0454_OG_EROG_Pmt2p_Pmt5p_Pmt1p_Pmt6p_Pmt4p_complex ER O-glycosylation, no gene assigned.
- 2 (Glc)3(GlcNAc)2(Man)9(PP-Dol)1 + PAS_chr3_0454_OG_M1 → 2 Dolichyl phosphate + PAS_chr3_0454_OG_M1_G3M9 in the endoplasmic reticulum. PAS_chr3_0454_OG_M1_ERNG_NG_OSTC_complex ER N-glycosylation, no gene assigned.
- 2 H2O + PAS_chr3_0454_OG_M1_G3M9 → 2 D-Glucose + PAS_chr3_0454_OG_M1_G2M9 in the endoplasmic reticulum. PAS_chr3_0454_OG_M1_ERNG_FLI_NG_Cwh41p_complex ER Glycan trimming I, no gene assigned.
- 2 H2O + PAS_chr3_0454_OG_M1_G2M9 → 2 D-Glucose + PAS_chr3_0454_OG_M1_G1M9 in the endoplasmic reticulum. PAS_chr3_0454_OG_M1_ERNG_FLII_NG_Rot2p_complex ER Glycan trimming II, no gene assigned.
- 2 H2O + PAS_chr3_0454_OG_M1_G1M9 → 2 D-Glucose + PAS_chr3_0454_OG_M1_M9 in the endoplasmic reticulum. PAS_chr3_0454_OG_M1_ERNG_FLIII_NG_Rot2p_complex ER Glycan trimming III, no gene assigned.
- 2 H2O + PAS_chr3_0454_OG_M1_M9 → 2 D-Mannose + PAS_chr3_0454_OG_M1_M8 in the endoplasmic reticulum. PAS_chr3_0454_OG_M1_ERNG_FLIV_NG_Mns1p_complex ER demanosylation I, no gene assigned.
- H2O + GTP + PAS_chr3_0454_OG_M1_M8 → Phosphate + H+ + GDP + PAS_chr3_0454_OG_M1_M8_COP_coated in the endoplasmic reticulum. PAS_chr3_0454_OG_M1_M8_COPII_TransM_ERGL1B_sec_Sec12p_Sar1p_Sec23p_Sec24p_Bet1p_Bos1p_complex Pre budding complex forming for soluble proteins, no gene assigned.
- H2O + GTP + PAS_chr3_0454_OG_M1_M8 → Phosphate + H+ + GDP + PAS_chr3_0454_OG_M1_M8_COP_coated in the endoplasmic reticulum. PAS_chr3_0454_OG_M1_M8_COPII_TransM_ERGL1B_sec_Sec12p_Sar1p_Shl23p_Lst1p_Bet1p_Bos1p_complex Pre budding complex forming for soluble proteins, no gene assigned.
- 7 ATP + 7 H2O + PAS_chr3_0454_OG_M1_M9 → 7 ADP + 7 Phosphate + 7 H+ + PAS_chr3_0454_OG_M1_M9_misf in the endoplasmic reticulum. PAS chr3 0454 OG M1 M9 ERAD misfold sec Kar2p complex, no gene assigned.
- PAS_chr3_0454_OG_M1_M9_misf → PAS_chr3_0454_OG_M1_M9_misf_G1 in the endoplasmic reticulum. PAS chr3 0454 OG M1 M9 ERAD2B, no gene assigned.
- 2 H2O + PAS_chr3_0454_OG_M1_M9_misf_G1 → 2 D-Mannose + PAS_chr3_0454_OG_M1_M9_misf_G2 in the endoplasmic reticulum. PAS_chr3_0454_OG_M1_M9_ER demanosylation_s_ERAD3A_sec_Mns1p_complex, no gene assigned.
- 2 H2O + PAS_chr3_0454_OG_M1_M9_misf_G2 → 2 D-Mannose + PAS_chr3_0454_OG_M1_M9_misf_G3 in the endoplasmic reticulum. PAS_chr3_0454_OG_M1_M9_ERNG_FL_NG_Htm1p_Pdi1P complex ER demanosylation, no gene assigned.
- PAS_chr3_0454_OG_M1_M9_misf_G3 → PAS_chr3_0454_OG_M1_M9_misf_G4 in the endoplasmic reticulum. PAS chr3 0454 OG M1 M9 GPImisfoldII, no gene assigned.
- PAS_chr3_0454_OG_M1_M9_misf_G4 → PAS_chr3_0454_OG_M1_M9_misf_G5 in the endoplasmic reticulum. PAS chr3 0454 OG M1 M9 sec Ubc6p Ubc7p Hrd1p Hrd3p Der1p complex, no gene assigned.
- PAS_chr3_0454_OG_M1_M9_misf_G4 → PAS_chr3_0454_OG_M1_M9_misf_G5 in the endoplasmic reticulum. PAS chr3 0454 OG M1 M9 ERADM2 sec Ubc6p Ubc7p Doa10p complex, no gene assigned.
- PAS_chr3_0454_OG_M1_M9_misf → PAS_chr3_0454_OG_M1_M9_misf2 in the endoplasmic reticulum. PAS chr3 0454 OG M1 M9 cycle accumulation, no gene assigned.
- 70 ATP + 70 H2O + PAS_chr3_0454_OG_M1_M9_misf2 → 70 ADP + 70 Phosphate + 70 H+ + PAS_chr3_0454_OG_M1_M9_misfolding_acc in the endoplasmic reticulum. PAS chr3 0454 OG M1 M9 cycle accumulation sec acc kar2p complex, no gene assigned.
- PAS_chr3_0456_peptide → PAS_chr3_0456_folding in the cytoplasm. PAS_chr3_0456 folding into c, no gene assigned.
- PAS_chr3_0456_folding → PAS_chr3_0456_misfolding in the cytoplasm. PAS_chr3_0456 Misfolding, no gene assigned.
- PAS_chr3_0456_misfolding → PAS_chr3_0456_subunit in the cytoplasm. PAS_chr3_0456 Misfolding, no gene assigned.
- 728 H2O + 728 ATP + PAS_chr3_0456_subunit → 728 H+ + 728 Phosphate + 23 L-Glutamine + 37 L-Glutamate + 728 ADP + 9 L-Methionine + 38 L-Serine + 55 L-Alanine + 27 L-Aspartate + 38 Glycine + 33 L-Asparagine + 13 L-Arginine + 8 L-Tryptophan + 40 L-Phenylalanine + 38 L-Lysine + 13 L-Tyrosine + 39 L-Threonine + 48 L-Leucine + 19 L-Histidine + 38 L-Valine + 19 L-Proline + 26 L-Isoleucine in the cytoplasm. r_PAS_chr3_0456_subunit_degradation, no gene assigned.
- PAS_chr3_0467_peptide → PAS_chr3_0467_translocate_1 in the cytoplasm. PAS_chr3_0467_Post_translation_PSTA_sec_RAC_complex, no gene assigned.
- H2O + ATP + PAS_chr3_0467_translocate_1 → H+ + Phosphate + ADP + PAS_chr3_0467_translocate_2 in the cytoplasm. PAS_chr3_0467_Post_translation_PSTA_sec_Ssa1_Ydj1_Snl1_complex, no gene assigned.
- PAS_chr3_0467_translocate_2 → PAS_chr3_0467_translocate_3 in the cytoplasm. PAS_chr3_0467_Post_translation_PSTA_sec_SEC61SEC63C_complex, no gene assigned.
- PAS_chr3_0471_peptide → PAS_chr3_0471_folding in the cytoplasm. PAS_chr3_0471 folding into c, no gene assigned.
- PAS_chr3_0471_folding → PAS_chr3_0471_misfolding in the cytoplasm. PAS_chr3_0471 Misfolding, no gene assigned.
- PAS_chr3_0471_misfolding → PAS_chr3_0471_subunit in the cytoplasm. PAS_chr3_0471 Misfolding, no gene assigned.
- 462 H2O + 462 ATP + PAS_chr3_0471_subunit → 462 H+ + 462 Phosphate + 11 L-Glutamine + 29 L-Glutamate + 462 ADP + 6 L-Methionine + 27 L-Serine + 24 L-Alanine + 20 L-Aspartate + 30 Glycine + 11 L-Asparagine + 19 L-Arginine + 2 L-Tryptophan + 12 L-Phenylalanine + 23 L-Lysine + 4 L-Tyrosine + 11 L-Threonine + 10 L-Cysteine + 33 L-Leucine + 5 L-Histidine + 33 L-Valine + 20 L-Proline + 27 L-Isoleucine in the cytoplasm. r_PAS_chr3_0471_subunit_degradation, no gene assigned.
- PAS_chr3_0489_peptide → PAS_chr3_0489_translocate_1 in the cytoplasm. PAS_chr3_0489_Post_translation_PSTA_sec_RAC_complex, no gene assigned.
- H2O + ATP + PAS_chr3_0489_translocate_1 → H+ + Phosphate + ADP + PAS_chr3_0489_translocate_2 in the cytoplasm. PAS_chr3_0489_Post_translation_PSTA_sec_Ssa1_Ydj1_Snl1_complex, no gene assigned.
- PAS_chr3_0489_translocate_2 → PAS_chr3_0489_translocate_3 in the cytoplasm. PAS_chr3_0489_Post_translation_PSTA_sec_SEC61SEC63C_complex, no gene assigned.
- PAS_chr3_0506_peptide → PAS_chr3_0506_folding in the cytoplasm. PAS_chr3_0506 folding into c, no gene assigned.
- PAS_chr3_0506_folding → PAS_chr3_0506_misfolding in the cytoplasm. PAS_chr3_0506 Misfolding, no gene assigned.
- PAS_chr3_0506_misfolding → PAS_chr3_0506_subunit in the cytoplasm. PAS_chr3_0506 Misfolding, no gene assigned.
- 2008 H2O + 2008 ATP + PAS_chr3_0506_subunit → 2008 H+ + 2008 Phosphate + 37 L-Glutamine + 93 L-Glutamate + 2008 ADP + 30 L-Methionine + 119 L-Serine + 107 L-Alanine + 92 L-Aspartate + 114 Glycine + 67 L-Asparagine + 61 L-Arginine + 13 L-Tryptophan + 62 L-Phenylalanine + 111 L-Lysine + 44 L-Tyrosine + 100 L-Threonine + 17 L-Cysteine + 146 L-Leucine + 39 L-Histidine + 123 L-Valine + 61 L-Proline + 110 L-Isoleucine in the cytoplasm. r_PAS_chr3_0506_subunit_degradation, no gene assigned.
- PAS_chr3_0507_peptide → PAS_chr3_0507_translocate_1 in the cytoplasm. PAS_chr3_0507_Post_translation_PSTA_sec_RAC_complex, no gene assigned.
- H2O + ATP + PAS_chr3_0507_translocate_1 → H+ + Phosphate + ADP + PAS_chr3_0507_translocate_2 in the cytoplasm. PAS_chr3_0507_Post_translation_PSTA_sec_Ssa1_Ydj1_Snl1_complex, no gene assigned.
- PAS_chr3_0507_translocate_2 → PAS_chr3_0507_translocate_3 in the cytoplasm. PAS_chr3_0507_Post_translation_PSTA_sec_SEC61SEC63C_complex, no gene assigned.
- (Glc)3(GlcNAc)2(Man)9(PP-Dol)1 + PAS_chr3_0507 → Dolichyl phosphate + PAS_chr3_0507_G3M9 in the endoplasmic reticulum. PAS_chr3_0507_ERNG_NG_OSTC_complex ER N-glycosylation, no gene assigned.
- H2O + PAS_chr3_0507_G3M9 → D-Glucose + PAS_chr3_0507_G2M9 in the endoplasmic reticulum. PAS_chr3_0507_ERNG_FLI_NG_Cwh41p_complex ER Glycan trimming I, no gene assigned.
- H2O + PAS_chr3_0507_G2M9 → D-Glucose + PAS_chr3_0507_G1M9 in the endoplasmic reticulum. PAS_chr3_0507_ERNG_FLII_NG_Rot2p_complex ER Glycan trimming II, no gene assigned.
- H2O + PAS_chr3_0507_G1M9 → D-Glucose + PAS_chr3_0507_M9 in the endoplasmic reticulum. PAS_chr3_0507_ERNG_FLIII_NG_Rot2p_complex ER Glycan trimming III, no gene assigned.
- H2O + PAS_chr3_0507_M9 → D-Mannose + PAS_chr3_0507_M8 in the endoplasmic reticulum. PAS_chr3_0507_ERNG_FLIV_NG_Mns1p_complex ER demanosylation I, no gene assigned.
- H2O + GTP + PAS_chr3_0507_M8 → Phosphate + H+ + GDP + PAS_chr3_0507_M8_COP_coated in the endoplasmic reticulum. PAS_chr3_0507_M8_s_COPII_normal_ERGL1A_sec_Sec12p_Sar1p_Sec23p_Sec24p_Erv29p_Bet1p_Bos1p_complex Pre budding complex forming for soluble proteins, no gene assigned.
- H2O + GTP + PAS_chr3_0507_M8 → Phosphate + H+ + GDP + PAS_chr3_0507_M8_COP_coated in the endoplasmic reticulum. PAS_chr3_0507_M8_s_COPII_normal_ERGL1A_sec_Sec12p_Sar1p_Shl23p_Lst1p_Erv29p_Bet1p_Bos1p_complex Pre budding complex forming for soluble proteins, no gene assigned.
- 13 ATP + 13 H2O + PAS_chr3_0507_M9 → 13 ADP + 13 Phosphate + 13 H+ + PAS_chr3_0507_M9_misf in the endoplasmic reticulum. PAS chr3 0507 M9 ERAD misfold sec Kar2p complex, no gene assigned.
- PAS_chr3_0507_M9_misf → PAS_chr3_0507_M9_misf_G1 in the endoplasmic reticulum. PAS chr3 0507 M9 ERAD2B, no gene assigned.
- H2O + PAS_chr3_0507_M9_misf_G1 → D-Mannose + PAS_chr3_0507_M9_misf_G2 in the endoplasmic reticulum. PAS_chr3_0507_M9_ER demanosylation_s_ERAD3A_sec_Mns1p_complex, no gene assigned.
- H2O + PAS_chr3_0507_M9_misf_G2 → D-Mannose + PAS_chr3_0507_M9_misf_G3 in the endoplasmic reticulum. PAS_chr3_0507_M9_ERNG_FL_NG_Htm1p_Pdi1P complex ER demanosylation, no gene assigned.
- PAS_chr3_0507_M9_misf_G3 → PAS_chr3_0507_M9_misf_G4 in the endoplasmic reticulum. PAS chr3 0507 M9 GPImisfoldII, no gene assigned.
- PAS_chr3_0507_M9_misf_G4 → PAS_chr3_0507_M9_misf_G5 in the endoplasmic reticulum. PAS_chr3_0507_M9_Survaliancecplx formation of misfoled protein_Yos9p_Hrd3p_Hrd1p_Usa1p_Der1p, no gene assigned.
- PAS_chr3_0507_M9_misf → PAS_chr3_0507_M9_misf2 in the endoplasmic reticulum. PAS chr3 0507 M9 cycle accumulation, no gene assigned.
- 130 ATP + 130 H2O + PAS_chr3_0507_M9_misf2 → 130 ADP + 130 Phosphate + 130 H+ + PAS_chr3_0507_M9_misfolding_acc in the endoplasmic reticulum. PAS chr3 0507 M9 cycle accumulation sec acc kar2p complex, no gene assigned.
- PAS_chr3_0510_peptide → PAS_chr3_0510_folding in the cytoplasm. PAS_chr3_0510 folding into c, no gene assigned.
- PAS_chr3_0510_folding → PAS_chr3_0510_misfolding in the cytoplasm. PAS_chr3_0510 Misfolding, no gene assigned.
- PAS_chr3_0510_misfolding → PAS_chr3_0510_subunit in the cytoplasm. PAS_chr3_0510 Misfolding, no gene assigned.
- 725 H2O + 725 ATP + PAS_chr3_0510_subunit → 725 H+ + 725 Phosphate + 30 L-Glutamine + 60 L-Glutamate + 725 ADP + 9 L-Methionine + 53 L-Serine + 26 L-Alanine + 40 L-Aspartate + 19 Glycine + 31 L-Asparagine + 34 L-Arginine + L-Tryptophan + 14 L-Phenylalanine + 56 L-Lysine + 20 L-Tyrosine + 31 L-Threonine + 3 L-Cysteine + 51 L-Leucine + 14 L-Histidine + 14 L-Valine + 20 L-Proline + 33 L-Isoleucine in the cytoplasm. r_PAS_chr3_0510_subunit_degradation, no gene assigned.
- PAS_chr3_0511_peptide → PAS_chr3_0511_translocate_1 in the cytoplasm. PAS_chr3_0511_Post_translation_PSTA_sec_RAC_complex, no gene assigned.
- H2O + ATP + PAS_chr3_0511_translocate_1 → H+ + Phosphate + ADP + PAS_chr3_0511_translocate_2 in the cytoplasm. PAS_chr3_0511_Post_translation_PSTA_sec_Ssa1_Ydj1_Snl1_complex, no gene assigned.
- PAS_chr3_0511_translocate_2 → PAS_chr3_0511_translocate_3 in the cytoplasm. PAS_chr3_0511_Post_translation_PSTA_sec_SEC61SEC63C_complex, no gene assigned.
- (Glc)3(GlcNAc)2(Man)9(PP-Dol)1 + PAS_chr3_0511 → Dolichyl phosphate + PAS_chr3_0511_G3M9 in the endoplasmic reticulum. PAS_chr3_0511_ERNG_NG_OSTC_complex ER N-glycosylation, no gene assigned.
- H2O + PAS_chr3_0511_G3M9 → D-Glucose + PAS_chr3_0511_G2M9 in the endoplasmic reticulum. PAS_chr3_0511_ERNG_FLI_NG_Cwh41p_complex ER Glycan trimming I, no gene assigned.
- H2O + PAS_chr3_0511_G2M9 → D-Glucose + PAS_chr3_0511_G1M9 in the endoplasmic reticulum. PAS_chr3_0511_ERNG_FLII_NG_Rot2p_complex ER Glycan trimming II, no gene assigned.
- H2O + PAS_chr3_0511_G1M9 → D-Glucose + PAS_chr3_0511_M9 in the endoplasmic reticulum. PAS_chr3_0511_ERNG_FLIII_NG_Rot2p_complex ER Glycan trimming III, no gene assigned.
- H2O + PAS_chr3_0511_M9 → D-Mannose + PAS_chr3_0511_M8 in the endoplasmic reticulum. PAS_chr3_0511_ERNG_FLIV_NG_Mns1p_complex ER demanosylation I, no gene assigned.
- H2O + GTP + PAS_chr3_0511_M8 → Phosphate + H+ + GDP + PAS_chr3_0511_M8_COP_coated in the endoplasmic reticulum. PAS_chr3_0511_M8_COPII_TransM_ERGL1B_sec_Sec12p_Sar1p_Sec23p_Sec24p_Bet1p_Bos1p_complex Pre budding complex forming for soluble proteins, no gene assigned.
- H2O + GTP + PAS_chr3_0511_M8 → Phosphate + H+ + GDP + PAS_chr3_0511_M8_COP_coated in the endoplasmic reticulum. PAS_chr3_0511_M8_COPII_TransM_ERGL1B_sec_Sec12p_Sar1p_Shl23p_Lst1p_Bet1p_Bos1p_complex Pre budding complex forming for soluble proteins, no gene assigned.
- 14 ATP + 14 H2O + PAS_chr3_0511_M9 → 14 ADP + 14 Phosphate + 14 H+ + PAS_chr3_0511_M9_misf in the endoplasmic reticulum. PAS chr3 0511 M9 ERAD misfold sec Kar2p complex, no gene assigned.
- PAS_chr3_0511_M9_misf → PAS_chr3_0511_M9_misf_G1 in the endoplasmic reticulum. PAS chr3 0511 M9 ERAD2B, no gene assigned.
- H2O + PAS_chr3_0511_M9_misf_G1 → D-Mannose + PAS_chr3_0511_M9_misf_G2 in the endoplasmic reticulum. PAS_chr3_0511_M9_ER demanosylation_s_ERAD3A_sec_Mns1p_complex, no gene assigned.
- H2O + PAS_chr3_0511_M9_misf_G2 → D-Mannose + PAS_chr3_0511_M9_misf_G3 in the endoplasmic reticulum. PAS_chr3_0511_M9_ERNG_FL_NG_Htm1p_Pdi1P complex ER demanosylation, no gene assigned.
- PAS_chr3_0511_M9_misf_G3 → PAS_chr3_0511_M9_misf_G4 in the endoplasmic reticulum. PAS chr3 0511 M9 GPImisfoldII, no gene assigned.
- PAS_chr3_0511_M9_misf_G4 → PAS_chr3_0511_M9_misf_G5 in the endoplasmic reticulum. PAS_chr3_0511_M9_Survaliancecplx formation of misfoled protein_Yos9p_Hrd3p_Hrd1p_Usa1p_Der1p, no gene assigned.
- PAS_chr3_0511_M9_misf → PAS_chr3_0511_M9_misf2 in the endoplasmic reticulum. PAS chr3 0511 M9 cycle accumulation, no gene assigned.
- 140 ATP + 140 H2O + PAS_chr3_0511_M9_misf2 → 140 ADP + 140 Phosphate + 140 H+ + PAS_chr3_0511_M9_misfolding_acc in the endoplasmic reticulum. PAS chr3 0511 M9 cycle accumulation sec acc kar2p complex, no gene assigned.
- PAS_chr3_0512_peptide → PAS_chr3_0512_folding in the cytoplasm. PAS_chr3_0512 folding into c, no gene assigned.
- PAS_chr3_0512_folding → PAS_chr3_0512_misfolding in the cytoplasm. PAS_chr3_0512 Misfolding, no gene assigned.
- PAS_chr3_0512_misfolding → PAS_chr3_0512_subunit in the cytoplasm. PAS_chr3_0512 Misfolding, no gene assigned.
- 1007 H2O + 1007 ATP + PAS_chr3_0512_subunit → 1007 H+ + 1007 Phosphate + 19 L-Glutamine + 67 L-Glutamate + 1007 ADP + 13 L-Methionine + 85 L-Serine + 32 L-Alanine + 86 L-Aspartate + 40 Glycine + 37 L-Asparagine + 28 L-Arginine + 4 L-Tryptophan + 29 L-Phenylalanine + 52 L-Lysine + 28 L-Tyrosine + 43 L-Threonine + 3 L-Cysteine + 73 L-Leucine + 12 L-Histidine + 40 L-Valine + 44 L-Proline + 41 L-Isoleucine in the cytoplasm. r_PAS_chr3_0512_subunit_degradation, no gene assigned.
- PAS_chr3_0528_peptide → PAS_chr3_0528_folding in the cytoplasm. PAS_chr3_0528 folding into c, no gene assigned.
- PAS_chr3_0528_folding → PAS_chr3_0528_misfolding in the cytoplasm. PAS_chr3_0528 Misfolding, no gene assigned.
- PAS_chr3_0528_misfolding → PAS_chr3_0528_subunit in the cytoplasm. PAS_chr3_0528 Misfolding, no gene assigned.
- 577 H2O + 577 ATP + PAS_chr3_0528_subunit → 577 H+ + 577 Phosphate + 13 L-Glutamine + 32 L-Glutamate + 577 ADP + 8 L-Methionine + 31 L-Serine + 40 L-Alanine + 25 L-Aspartate + 29 Glycine + 16 L-Asparagine + 11 L-Arginine + 6 L-Tryptophan + 16 L-Phenylalanine + 34 L-Lysine + 16 L-Tyrosine + 27 L-Threonine + 6 L-Cysteine + 46 L-Leucine + 5 L-Histidine + 34 L-Valine + 22 L-Proline + 28 L-Isoleucine in the cytoplasm. r_PAS_chr3_0528_subunit_degradation, no gene assigned.
- PAS_chr3_0535_peptide → PAS_chr3_0535_translocate_1 in the cytoplasm. PAS_chr3_0535_Post_translation_PSTA_sec_RAC_complex, no gene assigned.
- H2O + ATP + PAS_chr3_0535_translocate_1 → H+ + Phosphate + ADP + PAS_chr3_0535_translocate_2 in the cytoplasm. PAS_chr3_0535_Post_translation_PSTA_sec_Ssa1_Ydj1_Snl1_complex, no gene assigned.
- PAS_chr3_0535_translocate_2 → PAS_chr3_0535_translocate_3 in the cytoplasm. PAS_chr3_0535_Post_translation_PSTA_sec_SEC61SEC63C_complex, no gene assigned.
- (Glc)3(GlcNAc)2(Man)9(PP-Dol)1 + PAS_chr3_0535 → Dolichyl phosphate + PAS_chr3_0535_G3M9 in the endoplasmic reticulum. PAS_chr3_0535_ERNG_NG_OSTC_complex ER N-glycosylation, no gene assigned.
- H2O + PAS_chr3_0535_G3M9 → D-Glucose + PAS_chr3_0535_G2M9 in the endoplasmic reticulum. PAS_chr3_0535_ERNG_FLI_NG_Cwh41p_complex ER Glycan trimming I, no gene assigned.
- H2O + PAS_chr3_0535_G2M9 → D-Glucose + PAS_chr3_0535_G1M9 in the endoplasmic reticulum. PAS_chr3_0535_ERNG_FLII_NG_Rot2p_complex ER Glycan trimming II, no gene assigned.
- H2O + PAS_chr3_0535_G1M9 → D-Glucose + PAS_chr3_0535_M9 in the endoplasmic reticulum. PAS_chr3_0535_ERNG_FLIII_NG_Rot2p_complex ER Glycan trimming III, no gene assigned.
- H2O + PAS_chr3_0535_M9 → D-Mannose + PAS_chr3_0535_M8 in the endoplasmic reticulum. PAS_chr3_0535_ERNG_FLIV_NG_Mns1p_complex ER demanosylation I, no gene assigned.
- H2O + GTP + PAS_chr3_0535_M8 → Phosphate + H+ + GDP + PAS_chr3_0535_M8_COP_coated in the endoplasmic reticulum. PAS_chr3_0535_M8_COPII_TransM_ERGL1B_sec_Sec12p_Sar1p_Sec23p_Sec24p_Bet1p_Bos1p_complex Pre budding complex forming for soluble proteins, no gene assigned.
- H2O + GTP + PAS_chr3_0535_M8 → Phosphate + H+ + GDP + PAS_chr3_0535_M8_COP_coated in the endoplasmic reticulum. PAS_chr3_0535_M8_COPII_TransM_ERGL1B_sec_Sec12p_Sar1p_Shl23p_Lst1p_Bet1p_Bos1p_complex Pre budding complex forming for soluble proteins, no gene assigned.
- 10 ATP + 10 H2O + PAS_chr3_0535_M9 → 10 ADP + 10 Phosphate + 10 H+ + PAS_chr3_0535_M9_misf in the endoplasmic reticulum. PAS chr3 0535 M9 ERAD misfold sec Kar2p complex, no gene assigned.
- PAS_chr3_0535_M9_misf → PAS_chr3_0535_M9_misf_G1 in the endoplasmic reticulum. PAS chr3 0535 M9 ERAD2B, no gene assigned.
- H2O + PAS_chr3_0535_M9_misf_G1 → D-Mannose + PAS_chr3_0535_M9_misf_G2 in the endoplasmic reticulum. PAS_chr3_0535_M9_ER demanosylation_s_ERAD3A_sec_Mns1p_complex, no gene assigned.
- H2O + PAS_chr3_0535_M9_misf_G2 → D-Mannose + PAS_chr3_0535_M9_misf_G3 in the endoplasmic reticulum. PAS_chr3_0535_M9_ERNG_FL_NG_Htm1p_Pdi1P complex ER demanosylation, no gene assigned.
- PAS_chr3_0535_M9_misf_G3 → PAS_chr3_0535_M9_misf_G4 in the endoplasmic reticulum. PAS chr3 0535 M9 GPImisfoldII, no gene assigned.
- PAS_chr3_0535_M9_misf_G4 → PAS_chr3_0535_M9_misf_G5 in the endoplasmic reticulum. PAS chr3 0535 M9 sec Ubc6p Ubc7p Hrd1p Hrd3p Der1p complex, no gene assigned.
- PAS_chr3_0535_M9_misf_G4 → PAS_chr3_0535_M9_misf_G5 in the endoplasmic reticulum. PAS chr3 0535 M9 ERADM2 sec Ubc6p Ubc7p Doa10p complex, no gene assigned.
- PAS_chr3_0535_M9_misf → PAS_chr3_0535_M9_misf2 in the endoplasmic reticulum. PAS chr3 0535 M9 cycle accumulation, no gene assigned.
- 100 ATP + 100 H2O + PAS_chr3_0535_M9_misf2 → 100 ADP + 100 Phosphate + 100 H+ + PAS_chr3_0535_M9_misfolding_acc in the endoplasmic reticulum. PAS chr3 0535 M9 cycle accumulation sec acc kar2p complex, no gene assigned.
- PAS_chr3_0552_peptide → PAS_chr3_0552_translocate_1 in the cytoplasm. PAS_chr3_0552 signal peptide recognition, no gene assigned.
- PAS_chr3_0552_translocate_1 → PAS_chr3_0552_translocate_2 in the cytoplasm. PAS_chr3_0552 signal peptide recognition, no gene assigned.
- 2 H2O + 2 GTP + PAS_chr3_0552_translocate_2 → H+ + 2 Phosphate + 2 GDP + PAS_chr3_0552_translocate_3 in the cytoplasm. Biding of PAS_chr3_0552-SRPC-SRC to the translocator SEC61C SRCPC and SRC dissociation, no gene assigned.
- 2 H2O + 2 GTP + PAS_chr3_0552_translocate_2 → H+ + 2 Phosphate + 2 GDP + PAS_chr3_0552_translocate_3 in the cytoplasm. Biding of PAS_chr3_0552-SRPC-SRC to the translocator SEC61C alternative SRCPC and SRC dissociation, no gene assigned.
- 2 (Glc)3(GlcNAc)2(Man)9(PP-Dol)1 + PAS_chr3_0552 → 2 Dolichyl phosphate + PAS_chr3_0552_G3M9 in the endoplasmic reticulum. PAS_chr3_0552_ERNG_NG_OSTC_complex ER N-glycosylation, no gene assigned.
- 2 H2O + PAS_chr3_0552_G3M9 → 2 D-Glucose + PAS_chr3_0552_G2M9 in the endoplasmic reticulum. PAS_chr3_0552_ERNG_FLI_NG_Cwh41p_complex ER Glycan trimming I, no gene assigned.
- 2 H2O + PAS_chr3_0552_G2M9 → 2 D-Glucose + PAS_chr3_0552_G1M9 in the endoplasmic reticulum. PAS_chr3_0552_ERNG_FLII_NG_Rot2p_complex ER Glycan trimming II, no gene assigned.
- 2 H2O + PAS_chr3_0552_G1M9 → 2 D-Glucose + PAS_chr3_0552_M9 in the endoplasmic reticulum. PAS_chr3_0552_ERNG_FLIII_NG_Rot2p_complex ER Glycan trimming III, no gene assigned.
- 2 H2O + PAS_chr3_0552_M9 → 2 D-Mannose + PAS_chr3_0552_M8 in the endoplasmic reticulum. PAS_chr3_0552_ERNG_FLIV_NG_Mns1p_complex ER demanosylation I, no gene assigned.
- H2O + GTP + PAS_chr3_0552_M8 → Phosphate + H+ + GDP + PAS_chr3_0552_M8_COP_coated in the endoplasmic reticulum. PAS_chr3_0552_M8_COPII_TransM_ERGL1B_sec_Sec12p_Sar1p_Sec23p_Sec24p_Bet1p_Bos1p_complex Pre budding complex forming for soluble proteins, no gene assigned.
- H2O + GTP + PAS_chr3_0552_M8 → Phosphate + H+ + GDP + PAS_chr3_0552_M8_COP_coated in the endoplasmic reticulum. PAS_chr3_0552_M8_COPII_TransM_ERGL1B_sec_Sec12p_Sar1p_Shl23p_Lst1p_Bet1p_Bos1p_complex Pre budding complex forming for soluble proteins, no gene assigned.
- 8 ATP + 8 H2O + PAS_chr3_0552_M9 → 8 ADP + 8 Phosphate + 8 H+ + PAS_chr3_0552_M9_misf in the endoplasmic reticulum. PAS chr3 0552 M9 ERAD misfold sec Kar2p complex, no gene assigned.
- PAS_chr3_0552_M9_misf → PAS_chr3_0552_M9_misf_G1 in the endoplasmic reticulum. PAS chr3 0552 M9 ERAD2B, no gene assigned.
- 2 H2O + PAS_chr3_0552_M9_misf_G1 → 2 D-Mannose + PAS_chr3_0552_M9_misf_G2 in the endoplasmic reticulum. PAS_chr3_0552_M9_ER demanosylation_s_ERAD3A_sec_Mns1p_complex, no gene assigned.
- 2 H2O + PAS_chr3_0552_M9_misf_G2 → 2 D-Mannose + PAS_chr3_0552_M9_misf_G3 in the endoplasmic reticulum. PAS_chr3_0552_M9_ERNG_FL_NG_Htm1p_Pdi1P complex ER demanosylation, no gene assigned.
- PAS_chr3_0552_M9_misf_G3 → PAS_chr3_0552_M9_misf_G4 in the endoplasmic reticulum. PAS chr3 0552 M9 GPImisfoldII, no gene assigned.
- PAS_chr3_0552_M9_misf_G4 → PAS_chr3_0552_M9_misf_G5 in the endoplasmic reticulum. PAS chr3 0552 M9 sec Ubc6p Ubc7p Hrd1p Hrd3p Der1p complex, no gene assigned.
- PAS_chr3_0552_M9_misf_G4 → PAS_chr3_0552_M9_misf_G5 in the endoplasmic reticulum. PAS chr3 0552 M9 ERADM2 sec Ubc6p Ubc7p Doa10p complex, no gene assigned.
- PAS_chr3_0552_M9_misf → PAS_chr3_0552_M9_misf2 in the endoplasmic reticulum. PAS chr3 0552 M9 cycle accumulation, no gene assigned.
- 80 ATP + 80 H2O + PAS_chr3_0552_M9_misf2 → 80 ADP + 80 Phosphate + 80 H+ + PAS_chr3_0552_M9_misfolding_acc in the endoplasmic reticulum. PAS chr3 0552 M9 cycle accumulation sec acc kar2p complex, no gene assigned.
- PAS_chr3_0561_peptide → PAS_chr3_0561_translocate_1 in the cytoplasm. PAS_chr3_0561_Post_translation_PSTA_sec_RAC_complex, no gene assigned.
- H2O + ATP + PAS_chr3_0561_translocate_1 → H+ + Phosphate + ADP + PAS_chr3_0561_translocate_2 in the cytoplasm. PAS_chr3_0561_Post_translation_PSTA_sec_Ssa1_Ydj1_Snl1_complex, no gene assigned.
- PAS_chr3_0561_translocate_2 → PAS_chr3_0561_translocate_3 in the cytoplasm. PAS_chr3_0561_Post_translation_PSTA_sec_SEC61SEC63C_complex, no gene assigned.
- 3 (Glc)3(GlcNAc)2(Man)9(PP-Dol)1 + PAS_chr3_0561 → 3 Dolichyl phosphate + PAS_chr3_0561_G3M9 in the endoplasmic reticulum. PAS_chr3_0561_ERNG_NG_OSTC_complex ER N-glycosylation, no gene assigned.
- 3 H2O + PAS_chr3_0561_G3M9 → 3 D-Glucose + PAS_chr3_0561_G2M9 in the endoplasmic reticulum. PAS_chr3_0561_ERNG_FLI_NG_Cwh41p_complex ER Glycan trimming I, no gene assigned.
- 3 H2O + PAS_chr3_0561_G2M9 → 3 D-Glucose + PAS_chr3_0561_G1M9 in the endoplasmic reticulum. PAS_chr3_0561_ERNG_FLII_NG_Rot2p_complex ER Glycan trimming II, no gene assigned.
- 3 H2O + PAS_chr3_0561_G1M9 → 3 D-Glucose + PAS_chr3_0561_M9 in the endoplasmic reticulum. PAS_chr3_0561_ERNG_FLIII_NG_Rot2p_complex ER Glycan trimming III, no gene assigned.
- 3 H2O + PAS_chr3_0561_M9 → 3 D-Mannose + PAS_chr3_0561_M8 in the endoplasmic reticulum. PAS_chr3_0561_ERNG_FLIV_NG_Mns1p_complex ER demanosylation I, no gene assigned.
- H2O + GTP + PAS_chr3_0561_M8 → Phosphate + H+ + GDP + PAS_chr3_0561_M8_COP_coated in the endoplasmic reticulum. PAS_chr3_0561_M8_COPII_TransM_ERGL1B_sec_Sec12p_Sar1p_Sec23p_Sec24p_Bet1p_Bos1p_complex Pre budding complex forming for soluble proteins, no gene assigned.
- H2O + GTP + PAS_chr3_0561_M8 → Phosphate + H+ + GDP + PAS_chr3_0561_M8_COP_coated in the endoplasmic reticulum. PAS_chr3_0561_M8_COPII_TransM_ERGL1B_sec_Sec12p_Sar1p_Shl23p_Lst1p_Bet1p_Bos1p_complex Pre budding complex forming for soluble proteins, no gene assigned.
- 16 ATP + 16 H2O + PAS_chr3_0561_M9 → 16 ADP + 16 Phosphate + 16 H+ + PAS_chr3_0561_M9_misf in the endoplasmic reticulum. PAS chr3 0561 M9 ERAD misfold sec Kar2p complex, no gene assigned.
- PAS_chr3_0561_M9_misf → PAS_chr3_0561_M9_misf_G1 in the endoplasmic reticulum. PAS chr3 0561 M9 ERAD2B, no gene assigned.
- 3 H2O + PAS_chr3_0561_M9_misf_G1 → 3 D-Mannose + PAS_chr3_0561_M9_misf_G2 in the endoplasmic reticulum. PAS_chr3_0561_M9_ER demanosylation_s_ERAD3A_sec_Mns1p_complex, no gene assigned.
- 3 H2O + PAS_chr3_0561_M9_misf_G2 → 3 D-Mannose + PAS_chr3_0561_M9_misf_G3 in the endoplasmic reticulum. PAS_chr3_0561_M9_ERNG_FL_NG_Htm1p_Pdi1P complex ER demanosylation, no gene assigned.
- PAS_chr3_0561_M9_misf_G3 → PAS_chr3_0561_M9_misf_G4 in the endoplasmic reticulum. PAS chr3 0561 M9 GPImisfoldII, no gene assigned.
- PAS_chr3_0561_M9_misf_G4 → PAS_chr3_0561_M9_misf_G5 in the endoplasmic reticulum. PAS chr3 0561 M9 sec Ubc6p Ubc7p Hrd1p Hrd3p Der1p complex, no gene assigned.
- PAS_chr3_0561_M9_misf_G4 → PAS_chr3_0561_M9_misf_G5 in the endoplasmic reticulum. PAS chr3 0561 M9 ERADM2 sec Ubc6p Ubc7p Doa10p complex, no gene assigned.
- PAS_chr3_0561_M9_misf → PAS_chr3_0561_M9_misf2 in the endoplasmic reticulum. PAS chr3 0561 M9 cycle accumulation, no gene assigned.
- 160 ATP + 160 H2O + PAS_chr3_0561_M9_misf2 → 160 ADP + 160 Phosphate + 160 H+ + PAS_chr3_0561_M9_misfolding_acc in the endoplasmic reticulum. PAS chr3 0561 M9 cycle accumulation sec acc kar2p complex, no gene assigned.
- PAS_chr3_0566_peptide → PAS_chr3_0566_folding in the cytoplasm. PAS_chr3_0566 folding into c, no gene assigned.
- PAS_chr3_0566_folding → PAS_chr3_0566_misfolding in the cytoplasm. PAS_chr3_0566 Misfolding, no gene assigned.
- PAS_chr3_0566_misfolding → PAS_chr3_0566_subunit in the cytoplasm. PAS_chr3_0566 Misfolding, no gene assigned.
- 507 H2O + 507 ATP + PAS_chr3_0566_subunit → 507 H+ + 507 Phosphate + 12 L-Glutamine + 25 L-Glutamate + 507 ADP + 6 L-Methionine + 32 L-Serine + 36 L-Alanine + 18 L-Aspartate + 30 Glycine + 20 L-Asparagine + 11 L-Arginine + 2 L-Tryptophan + 16 L-Phenylalanine + 27 L-Lysine + 14 L-Tyrosine + 20 L-Threonine + L-Cysteine + 37 L-Leucine + 9 L-Histidine + 35 L-Valine + 15 L-Proline + 25 L-Isoleucine in the cytoplasm. r_PAS_chr3_0566_subunit_degradation, no gene assigned.
- PAS_chr3_0569_peptide → PAS_chr3_0569_folding in the cytoplasm. PAS_chr3_0569 folding into c, no gene assigned.
- PAS_chr3_0569_folding → PAS_chr3_0569_misfolding in the cytoplasm. PAS_chr3_0569 Misfolding, no gene assigned.
- PAS_chr3_0569_misfolding → PAS_chr3_0569_subunit in the cytoplasm. PAS_chr3_0569 Misfolding, no gene assigned.
- 877 H2O + 877 ATP + PAS_chr3_0569_subunit → 877 H+ + 877 Phosphate + 22 L-Glutamine + 39 L-Glutamate + 877 ADP + 13 L-Methionine + 43 L-Serine + 38 L-Alanine + 30 L-Aspartate + 59 Glycine + 39 L-Asparagine + 30 L-Arginine + 6 L-Tryptophan + 34 L-Phenylalanine + 38 L-Lysine + 31 L-Tyrosine + 44 L-Threonine + 8 L-Cysteine + 74 L-Leucine + 16 L-Histidine + 49 L-Valine + 30 L-Proline + 33 L-Isoleucine in the cytoplasm. r_PAS_chr3_0569_subunit_degradation, no gene assigned.
- PAS_chr3_0579_peptide → PAS_chr3_0579_translocate_1 in the cytoplasm. PAS_chr3_0579_Post_translation_PSTA_sec_RAC_complex, no gene assigned.
- H2O + ATP + PAS_chr3_0579_translocate_1 → H+ + Phosphate + ADP + PAS_chr3_0579_translocate_2 in the cytoplasm. PAS_chr3_0579_Post_translation_PSTA_sec_Ssa1_Ydj1_Snl1_complex, no gene assigned.
- PAS_chr3_0579_translocate_2 → PAS_chr3_0579_translocate_3 in the cytoplasm. PAS_chr3_0579_Post_translation_PSTA_sec_SEC61SEC63C_complex, no gene assigned.
- 2 (Glc)3(GlcNAc)2(Man)9(PP-Dol)1 + PAS_chr3_0579 → 2 Dolichyl phosphate + PAS_chr3_0579_G3M9 in the endoplasmic reticulum. PAS_chr3_0579_ERNG_NG_OSTC_complex ER N-glycosylation, no gene assigned.
- 2 H2O + PAS_chr3_0579_G3M9 → 2 D-Glucose + PAS_chr3_0579_G2M9 in the endoplasmic reticulum. PAS_chr3_0579_ERNG_FLI_NG_Cwh41p_complex ER Glycan trimming I, no gene assigned.
- 2 H2O + PAS_chr3_0579_G2M9 → 2 D-Glucose + PAS_chr3_0579_G1M9 in the endoplasmic reticulum. PAS_chr3_0579_ERNG_FLII_NG_Rot2p_complex ER Glycan trimming II, no gene assigned.
- 2 H2O + PAS_chr3_0579_G1M9 → 2 D-Glucose + PAS_chr3_0579_M9 in the endoplasmic reticulum. PAS_chr3_0579_ERNG_FLIII_NG_Rot2p_complex ER Glycan trimming III, no gene assigned.
- 2 H2O + PAS_chr3_0579_M9 → 2 D-Mannose + PAS_chr3_0579_M8 in the endoplasmic reticulum. PAS_chr3_0579_ERNG_FLIV_NG_Mns1p_complex ER demanosylation I, no gene assigned.
- H2O + GTP + PAS_chr3_0579_M8 → Phosphate + H+ + GDP + PAS_chr3_0579_M8_COP_coated in the endoplasmic reticulum. PAS_chr3_0579_M8_s_COPII_normal_ERGL1A_sec_Sec12p_Sar1p_Sec23p_Sec24p_Erv29p_Bet1p_Bos1p_complex Pre budding complex forming for soluble proteins, no gene assigned.
- H2O + GTP + PAS_chr3_0579_M8 → Phosphate + H+ + GDP + PAS_chr3_0579_M8_COP_coated in the endoplasmic reticulum. PAS_chr3_0579_M8_s_COPII_normal_ERGL1A_sec_Sec12p_Sar1p_Shl23p_Lst1p_Erv29p_Bet1p_Bos1p_complex Pre budding complex forming for soluble proteins, no gene assigned.
- 17 ATP + 17 H2O + PAS_chr3_0579_M9 → 17 ADP + 17 Phosphate + 17 H+ + PAS_chr3_0579_M9_misf in the endoplasmic reticulum. PAS chr3 0579 M9 ERAD misfold sec Kar2p complex, no gene assigned.
- PAS_chr3_0579_M9_misf → PAS_chr3_0579_M9_misf_G1 in the endoplasmic reticulum. PAS chr3 0579 M9 ERAD2B, no gene assigned.
- 2 H2O + PAS_chr3_0579_M9_misf_G1 → 2 D-Mannose + PAS_chr3_0579_M9_misf_G2 in the endoplasmic reticulum. PAS_chr3_0579_M9_ER demanosylation_s_ERAD3A_sec_Mns1p_complex, no gene assigned.
- 2 H2O + PAS_chr3_0579_M9_misf_G2 → 2 D-Mannose + PAS_chr3_0579_M9_misf_G3 in the endoplasmic reticulum. PAS_chr3_0579_M9_ERNG_FL_NG_Htm1p_Pdi1P complex ER demanosylation, no gene assigned.
- PAS_chr3_0579_M9_misf_G3 → PAS_chr3_0579_M9_misf_G4 in the endoplasmic reticulum. PAS chr3 0579 M9 GPImisfoldII, no gene assigned.
- PAS_chr3_0579_M9_misf_G4 → PAS_chr3_0579_M9_misf_G5 in the endoplasmic reticulum. PAS_chr3_0579_M9_Survaliancecplx formation of misfoled protein_Yos9p_Hrd3p_Hrd1p_Usa1p_Der1p, no gene assigned.
- PAS_chr3_0579_M9_misf → PAS_chr3_0579_M9_misf2 in the endoplasmic reticulum. PAS chr3 0579 M9 cycle accumulation, no gene assigned.
- 170 ATP + 170 H2O + PAS_chr3_0579_M9_misf2 → 170 ADP + 170 Phosphate + 170 H+ + PAS_chr3_0579_M9_misfolding_acc in the endoplasmic reticulum. PAS chr3 0579 M9 cycle accumulation sec acc kar2p complex, no gene assigned.
- PAS_chr3_0591_peptide → PAS_chr3_0591_folding in the cytoplasm. PAS_chr3_0591 folding into c, no gene assigned.
- PAS_chr3_0591_folding → PAS_chr3_0591_misfolding in the cytoplasm. PAS_chr3_0591 Misfolding, no gene assigned.
- PAS_chr3_0591_misfolding → PAS_chr3_0591_subunit in the cytoplasm. PAS_chr3_0591 Misfolding, no gene assigned.
- 488 H2O + 488 ATP + PAS_chr3_0591_subunit → 488 H+ + 488 Phosphate + 14 L-Glutamine + 21 L-Glutamate + 488 ADP + 12 L-Methionine + 36 L-Serine + 23 L-Alanine + 19 L-Aspartate + 32 Glycine + 16 L-Asparagine + 13 L-Arginine + 2 L-Tryptophan + 17 L-Phenylalanine + 20 L-Lysine + 11 L-Tyrosine + 25 L-Threonine + 8 L-Cysteine + 33 L-Leucine + 7 L-Histidine + 26 L-Valine + 14 L-Proline + 28 L-Isoleucine in the cytoplasm. r_PAS_chr3_0591_subunit_degradation, no gene assigned.
- PAS_chr3_0597_peptide → PAS_chr3_0597_translocate_1 in the cytoplasm. PAS_chr3_0597_Post_translation_PSTA_sec_RAC_complex, no gene assigned.
- H2O + ATP + PAS_chr3_0597_translocate_1 → H+ + Phosphate + ADP + PAS_chr3_0597_translocate_2 in the cytoplasm. PAS_chr3_0597_Post_translation_PSTA_sec_Ssa1_Ydj1_Snl1_complex, no gene assigned.
- PAS_chr3_0597_translocate_2 → PAS_chr3_0597_translocate_3 in the cytoplasm. PAS_chr3_0597_Post_translation_PSTA_sec_SEC61SEC63C_complex, no gene assigned.
- PAS_chr3_0602_peptide → PAS_chr3_0602_translocate_1 in the cytoplasm. PAS_chr3_0602_Post_translation_PSTA_sec_RAC_complex, no gene assigned.
- H2O + ATP + PAS_chr3_0602_translocate_1 → H+ + Phosphate + ADP + PAS_chr3_0602_translocate_2 in the cytoplasm. PAS_chr3_0602_Post_translation_PSTA_sec_Ssa1_Ydj1_Snl1_complex, no gene assigned.
- PAS_chr3_0602_translocate_2 → PAS_chr3_0602_translocate_3 in the cytoplasm. PAS_chr3_0602_Post_translation_PSTA_sec_SEC61SEC63C_complex, no gene assigned.
- PAS_chr3_0604_peptide → PAS_chr3_0604_folding in the cytoplasm. PAS_chr3_0604 folding into c, no gene assigned.
- PAS_chr3_0604_folding → PAS_chr3_0604_misfolding in the cytoplasm. PAS_chr3_0604 Misfolding, no gene assigned.
- PAS_chr3_0604_misfolding → PAS_chr3_0604_subunit in the cytoplasm. PAS_chr3_0604 Misfolding, no gene assigned.
- 443 H2O + 443 ATP + PAS_chr3_0604_subunit → 443 H+ + 443 Phosphate + 14 L-Glutamine + 28 L-Glutamate + 443 ADP + 4 L-Methionine + 32 L-Serine + 19 L-Alanine + 16 L-Aspartate + 23 Glycine + 20 L-Asparagine + 10 L-Arginine + 2 L-Tryptophan + 8 L-Phenylalanine + 17 L-Lysine + 12 L-Tyrosine + 21 L-Threonine + 6 L-Cysteine + 32 L-Leucine + 6 L-Histidine + 29 L-Valine + 14 L-Proline + 29 L-Isoleucine in the cytoplasm. r_PAS_chr3_0604_subunit_degradation, no gene assigned.
- PAS_chr3_0606_peptide → PAS_chr3_0606_folding in the cytoplasm. PAS_chr3_0606 folding into c, no gene assigned.
- PAS_chr3_0606_folding → PAS_chr3_0606_misfolding in the cytoplasm. PAS_chr3_0606 Misfolding, no gene assigned.
- PAS_chr3_0606_misfolding → PAS_chr3_0606_subunit in the cytoplasm. PAS_chr3_0606 Misfolding, no gene assigned.
- 2750 H2O + 2750 ATP + PAS_chr3_0606_subunit → 2750 H+ + 2750 Phosphate + 72 L-Glutamine + 126 L-Glutamate + 2750 ADP + 39 L-Methionine + 198 L-Serine + 93 L-Alanine + 138 L-Aspartate + 88 Glycine + 120 L-Asparagine + 89 L-Arginine + 24 L-Tryptophan + 128 L-Phenylalanine + 137 L-Lysine + 67 L-Tyrosine + 121 L-Threonine + 31 L-Cysteine + 260 L-Leucine + 51 L-Histidine + 104 L-Valine + 69 L-Proline + 162 L-Isoleucine in the cytoplasm. r_PAS_chr3_0606_subunit_degradation, no gene assigned.
- PAS_chr3_0620_peptide → PAS_chr3_0620_translocate_1 in the cytoplasm. PAS_chr3_0620_Post_translation_PSTA_sec_RAC_complex, no gene assigned.
- H2O + ATP + PAS_chr3_0620_translocate_1 → H+ + Phosphate + ADP + PAS_chr3_0620_translocate_2 in the cytoplasm. PAS_chr3_0620_Post_translation_PSTA_sec_Ssa1_Ydj1_Snl1_complex, no gene assigned.
- PAS_chr3_0620_translocate_2 → PAS_chr3_0620_translocate_3 in the cytoplasm. PAS_chr3_0620_Post_translation_PSTA_sec_SEC61SEC63C_complex, no gene assigned.
- PAS_chr3_0630_peptide → PAS_chr3_0630_folding in the cytoplasm. PAS_chr3_0630 folding into c, no gene assigned.
- PAS_chr3_0630_folding → PAS_chr3_0630_misfolding in the cytoplasm. PAS_chr3_0630 Misfolding, no gene assigned.
- PAS_chr3_0630_misfolding → PAS_chr3_0630_subunit in the cytoplasm. PAS_chr3_0630 Misfolding, no gene assigned.
- 371 H2O + 371 ATP + PAS_chr3_0630_subunit → 371 H+ + 371 Phosphate + 13 L-Glutamine + 21 L-Glutamate + 371 ADP + 6 L-Methionine + 20 L-Serine + 8 L-Alanine + 17 L-Aspartate + 8 Glycine + 18 L-Asparagine + 12 L-Arginine + 5 L-Tryptophan + 12 L-Phenylalanine + 21 L-Lysine + 10 L-Tyrosine + 16 L-Threonine + 4 L-Cysteine + 36 L-Leucine + 12 L-Histidine + 11 L-Valine + 12 L-Proline + 25 L-Isoleucine in the cytoplasm. r_PAS_chr3_0630_subunit_degradation, no gene assigned.
- PAS_chr3_0634_peptide → PAS_chr3_0634_folding in the cytoplasm. PAS_chr3_0634 folding into c, no gene assigned.
- PAS_chr3_0634_folding → PAS_chr3_0634_misfolding in the cytoplasm. PAS_chr3_0634 Misfolding, no gene assigned.
- PAS_chr3_0634_misfolding → PAS_chr3_0634_subunit in the cytoplasm. PAS_chr3_0634 Misfolding, no gene assigned.
- 536 H2O + 536 ATP + PAS_chr3_0634_subunit → 536 H+ + 536 Phosphate + 11 L-Glutamine + 31 L-Glutamate + 536 ADP + 14 L-Methionine + 30 L-Serine + 40 L-Alanine + 25 L-Aspartate + 38 Glycine + 15 L-Asparagine + 13 L-Arginine + L-Tryptophan + 15 L-Phenylalanine + 27 L-Lysine + 18 L-Tyrosine + 14 L-Threonine + 7 L-Cysteine + 28 L-Leucine + 13 L-Histidine + 23 L-Valine + 22 L-Proline + 29 L-Isoleucine in the cytoplasm. r_PAS_chr3_0634_subunit_degradation, no gene assigned.